Ether lipid metabolism in Francisella tularensis subsp. tularensis (strain WY96-3418)
Subsystem of Path2Models BMID000000140585, a genome-scale metabolic model of Francisella tularensis subsp. tularensis (strain WY96-3418). It holds 3 reactions and 2 genes.
The model assigns no subsystems; reactions are grouped by the KEGG pathway of their KEGG reaction, so a group may be only a fragment of its pathway. Arrows are two-way because the pipeline did not curate directions.

- H2O + 2-Acyl-1-alkyl-sn-glycero-3-phosphate <-> 2 H(+) + phosphate + 1-alkyl-2-acyl-sn-glycerol in the intracellular. 1-Alkyl-2-acyl-sn-glycero-3-phosphate phosphohydrolase (EC 3.1.3.4), encoded by FTW_0252. KEGG R04162.
- H(+) + phosphoethanolamine + 1-O-(alk-1-enyl)-2-O-acylglycerol <-> 1-(alk-1-enyl)-2-acyl-sn-glycero-3-phosphoethanolamine + H2O in the intracellular. Plasmenylethanolamine ethanolamine phosphohydrolase (EC 3.1.4.3), encoded by FTW_1838. KEGG R07381.
- H(+) + 1-(alk-1-enyl)-2-acyl-sn-glycero-3-phosphoethanolamine + CMP <-> 1-O-(alk-1-enyl)-2-O-acylglycerol + CDP-ethanolamine(1-) in the intracellular. R07384 (EC 2.7.8.1), encoded by FTW_1838. KEGG R07384.